Fatty acid elongation in Mycoplasmoides genitalium G37
Subsystem of 243273.25 (emmamglass/PATHGENN), a genome-scale metabolic model of Mycoplasmoides genitalium G37. It holds 7 reactions and 1 gene.
The model file names no subsystems; reactions are grouped by the subsystem or pathway that their identifiers have in BiGG, VMH, KEGG or MetaCyc, so a group may be only a fragment of its pathway.
The model names genes by KEGG entries, such as dex:HWD60_13890. These are probably homologs, not this organism's own genes.

1. Enoyl-Coa Hydratase (C8:0) (rxn34729_c), EC 4.2.1.17, 4.2.1.74
   (S)-Hydroxyoctanoyl-CoA ⇌ (2E)-Octenoyl-CoA + H2O  (cytosol)
   Genes: dex:HWD60_13890

2. Enoyl-Coa Hydratase (C6:0) (rxn34728_c), EC 4.2.1.-, 4.2.1.17, 4.2.1.74
   (S)-Hydroxyhexanoyl-CoA ⇌ (2E)-Hexenoyl-CoA + H2O  (cytosol)
   Genes: dex:HWD60_13890

3. Enoyl-Coa Hydratase (C14:0) (rxn34732_c), EC 4.2.1.17, 4.2.1.74
   (S)-3-Hydroxytetradecanoyl-CoA ⇌ (2E)-Tetradecenoyl-CoA + H2O  (cytosol)
   Genes: dex:HWD60_13890

4. Enoyl-Coa Hydratase (C12:0) (rxn34731_c), EC 4.2.1.17, 4.2.1.74
   (S)-3-Hydroxydodecanoyl-CoA ⇌ (2E)-Dodecenoyl-CoA + H2O  (cytosol)
   Genes: dex:HWD60_13890

5. Enoyl-Coa Hydratase (C10:0) (rxn34730_c), EC 4.2.1.17, 4.2.1.74
   (S)-Hydroxydecanoyl-CoA ⇌ (2E)-Decenoyl-CoA + H2O  (cytosol)
   Genes: dex:HWD60_13890

6. (3S)-3-Hydroxyacyl-CoA hydro-lyase (rxn06216_c), EC 4.2.1.-, 4.2.1.134, 4.2.1.17
   (S)-3-Hydroxyacyl-CoA ⇌ trans-2-Enoyl-CoA + H2O  (cytosol)
   Genes: dex:HWD60_13890

7. Enoyl-Coa Hydratase (C16:0) (rxn34733_c), EC 4.2.1.17, 4.2.1.74
   (S)-3-Hydroxyhexadecanoyl-CoA ⇌ (2E)-Hexadecenoyl-CoA + H2O  (cytosol)
   Genes: dex:HWD60_13890